One subsystem of 598 (SBRG/Pseudomonas_putida_GEMs), a genome-scale metabolic model of an organism or community that the file does not name: 105 reactions and 49 genes.
The model file names no subsystems; reactions are grouped by the subsystem or pathway that their identifiers have in BiGG, VMH, KEGG or MetaCyc, so a group may be only a fragment of its pathway.

reaction | equation | compartment | EC | gene rule | PMID
3 oxoacyl acyl carrier protein reductase n C40 | Acetoacetyl-ACP + H+ + NADPH ⇌ (3R)-3-Hydroxyacyl-[acyl-carrier protein] + NADP+ | cytosol | 1.1.1.100 | PP_1914 | -
3 hydroxyacyl acyl carrier protein dehydratase n C40 | (3R)-3-Hydroxyacyl-[acyl-carrier protein] → But-2-enoyl-[acyl-carrier protein] + H2O | cytosol | 4.2.1.58 | PP_1602 or PP_4174 | -
enoyl acyl carrier protein reductase NADPH n C40 | But-2-enoyl-[acyl-carrier protein] + H+ + NADPH → Butyryl-ACP (n-C4:0ACP) + NADP+ | cytosol | 1.3.1.10 | - | -
3 oxoacyl acyl carrier protein synthase n C60 | Butyryl-ACP (n-C4:0ACP) + H+ + Malonyl-[acyl-carrier protein] → 3-Oxohexanoyl-[acyl-carrier protein] + Acyl carrier protein + CO2 | cytosol | 2.3.1.41 | PP_1916 or PP_4175 | -
3 oxoacyl acyl carrier protein reductase n C60 | 3-Oxohexanoyl-[acyl-carrier protein] + H+ + NADPH ⇌ (R)-3-Hydroxyhexanoyl-[acyl-carrier protein] + NADP+ | cytosol | 1.1.1.100 | PP_1914 | -
3 hydroxyacyl acyl carrier protein dehydratase n C60 | (R)-3-Hydroxyhexanoyl-[acyl-carrier protein] → H2O + Trans-Hex-2-enoyl-[acyl-carrier protein] | cytosol | 4.2.1.58 | PP_4174 or PP_1602 | -
enoyl acyl carrier protein reductase NADPH n C60 | H+ + NADPH + Trans-Hex-2-enoyl-[acyl-carrier protein] → Hexanoyl-ACP (n-C6:0ACP) + NADP+ | cytosol | 1.3.1.10 | - | -
3 oxoacyl acyl carrier protein synthase n C80 | H+ + Hexanoyl-ACP (n-C6:0ACP) + Malonyl-[acyl-carrier protein] → 3-Oxooctanoyl-[acyl-carrier protein] + Acyl carrier protein + CO2 | cytosol | 2.3.1.41 | PP_1916 or PP_4175 | -
3 oxoacyl acyl carrier protein reductase n C80 | 3-Oxooctanoyl-[acyl-carrier protein] + H+ + NADPH ⇌ (R)-3-Hydroxyoctanoyl-[acyl-carrier protein] + NADP+ | cytosol | 1.1.1.100 | PP_1914 | -
3 hydroxyacyl acyl carrier protein dehydratase n C80 | (R)-3-Hydroxyoctanoyl-[acyl-carrier protein] → H2O + Trans-Oct-2-enoyl-[acyl-carrier protein] | cytosol | 4.2.1.58 | PP_1602 or PP_4174 | -
enoyl acyl carrier protein reductase NADPH n C80 | H+ + NADPH + Trans-Oct-2-enoyl-[acyl-carrier protein] → NADP+ + Octanoyl-ACP (n-C8:0ACP) | cytosol | 1.3.1.10 | - | -
3 oxoacyl acyl carrier protein synthase n C100 | H+ + Malonyl-[acyl-carrier protein] + Octanoyl-ACP (n-C8:0ACP) → 3-Oxodecanoyl-[acyl-carrier protein] + Acyl carrier protein + CO2 | cytosol | 2.3.1.41 | PP_1916 or PP_4175 | -
3 oxoacyl acyl carrier protein reductase n C100 | 3-Oxodecanoyl-[acyl-carrier protein] + H+ + NADPH ⇌ (R)-3-Hydroxydecanoyl-[acyl-carrier protein] + NADP+ | cytosol | 1.1.1.100 | PP_1914 | -
3 hydroxyacyl acyl carrier protein dehydratase n C100 | (R)-3-Hydroxydecanoyl-[acyl-carrier protein] → H2O + Trans-Dec-2-enoyl-[acyl-carrier protein] | cytosol | 4.2.1.60 | PP_1602 or PP_4174 | -
enoyl acyl carrier protein reductase NADPH n C100 | H+ + NADPH + Trans-Dec-2-enoyl-[acyl-carrier protein] → Decanoyl-ACP (n-C10:0ACP) + NADP+ | cytosol | 1.3.1.10 | - | -
3 oxoacyl acyl carrier protein synthase n C120 | Decanoyl-ACP (n-C10:0ACP) + H+ + Malonyl-[acyl-carrier protein] → 3-Oxododecanoyl-[acyl-carrier protein] + Acyl carrier protein + CO2 | cytosol | 2.3.1.41 | PP_1916 or PP_4175 | -
3 oxoacyl acyl carrier protein reductase n C120 | 3-Oxododecanoyl-[acyl-carrier protein] + H+ + NADPH ⇌ (R)-3-Hydroxydodecanoyl-[acyl-carrier protein] + NADP+ | cytosol | 1.1.1.100 | PP_1914 | -
3 hydroxyacyl acyl carrier protein dehydratase n C120 | (R)-3-Hydroxydodecanoyl-[acyl-carrier protein] → H2O + Trans-Dodec-2-enoyl-[acyl-carrier protein] | cytosol | 4.2.1.61 | PP_4174 or PP_1602 | -
enoyl acyl carrier protein reductase NADPH n C120 | H+ + NADPH + Trans-Dodec-2-enoyl-[acyl-carrier protein] → Dodecanoyl-ACP (n-C12:0ACP) + NADP+ | cytosol | 1.3.1.10 | - | -
3 oxoacyl acyl carrier protein synthase n C140 | Dodecanoyl-ACP (n-C12:0ACP) + H+ + Malonyl-[acyl-carrier protein] → 3-Oxotetradecanoyl-[acyl-carrier protein] + Acyl carrier protein + CO2 | cytosol | 2.3.1.41 | PP_1916 or PP_4175 | -
3 oxoacyl acyl carrier protein reductase n C140 | 3-Oxotetradecanoyl-[acyl-carrier protein] + H+ + NADPH ⇌ (R)-3-Hydroxytetradecanoyl-[acyl-carrier protein] + NADP+ | cytosol | 1.1.1.100 | PP_1914 | -
3 hydroxyacyl acyl carrier protein dehydratase n C140 | (R)-3-Hydroxytetradecanoyl-[acyl-carrier protein] → H2O + Trans-Tetradec-2-enoyl-[acyl-carrier protein] | cytosol | 4.2.1.61 | PP_1602 or PP_4174 | -
enoyl acyl carrier protein reductase NADPH n C140 | H+ + NADPH + Trans-Tetradec-2-enoyl-[acyl-carrier protein] → Myristoyl-ACP (n-C14:0ACP) + NADP+ | cytosol | 1.3.1.10 | - | -
3 oxoacyl acyl carrier protein synthase n C160 | H+ + Malonyl-[acyl-carrier protein] + Myristoyl-ACP (n-C14:0ACP) → 3-Oxohexadecanoyl-[acyl-carrier protein] + Acyl carrier protein + CO2 | cytosol | 2.3.1.41 | PP_1916 or PP_4175 | -
3 oxoacyl acyl carrier protein reductase n C160 | 3-Oxohexadecanoyl-[acyl-carrier protein] + H+ + NADPH ⇌ R-3-hydroxypalmitoyl-[acyl-carrier protein] + NADP+ | cytosol | 1.1.1.100 | PP_1914 | -
3 hydroxyacyl acyl carrier protein dehydratase n C160 | R-3-hydroxypalmitoyl-[acyl-carrier protein] → H2O + Trans-Hexadec-2-enoyl-[acyl-carrier protein] | cytosol | 4.2.1.61 | PP_1602 or PP_4174 | -
enoyl acyl carrier protein reductase NADPH n C160 | H+ + NADPH + Trans-Hexadec-2-enoyl-[acyl-carrier protein] → NADP+ + Palmitoyl-ACP (n-C16:0ACP) | cytosol | 1.3.1.10 | - | -
3 oxoacyl acyl carrier protein synthase n C180 | H+ + Malonyl-[acyl-carrier protein] + Palmitoyl-ACP (n-C16:0ACP) → 3-Oxooctadecanoyl-[acyl-carrier protein] + Acyl carrier protein + CO2 | cytosol | 2.3.1.41 | PP_4175 | -
3 oxoacyl acyl carrier protein reductase n C180 | 3-Oxooctadecanoyl-[acyl-carrier protein] + H+ + NADPH ⇌ (R)-3-Hydroxyoctadecanoyl-[acyl-carrier protein] + NADP+ | cytosol | 1.1.1.100 | PP_1914 | -
3 hydroxyacyl acyl carrier protein dehydratase n C180 | (R)-3-Hydroxyoctadecanoyl-[acyl-carrier protein] → H2O + Trans-octadec-2-enoyl-[acyl-carrier protein] | cytosol | 4.2.1.61 | PP_1602 or PP_4174 | -
enoyl acyl carrier protein reductase NADPH n C180 | H+ + NADPH + Trans-octadec-2-enoyl-[acyl-carrier protein] → NADP+ + Octadecanoyl-ACP (n-C18:0ACP) | cytosol | 1.3.1.10 | - | -
fatty acyl ACP hydrolase | H2O + Palmitoyl-ACP (n-C16:0ACP) → Acyl carrier protein + H+ + Hexadecanoate (n-C16:0) | cytosol | 3.1.2.14 | PP_0922 | -
fatty acyl ACP hydrolase | H2O + Myristoyl-ACP (n-C14:0ACP) → Acyl carrier protein + H+ + Tetradecanoate (n-C14:0) | cytosol | 3.1.2.14 | PP_0922 | -
fatty acyl ACP hydrolase | Dodecanoyl-ACP (n-C12:0ACP) + H2O → Acyl carrier protein + Dodecanoate (n-C12:0) + H+ | cytosol | 3.1.2.14 | PP_0922 | -
fatty acyl ACP hydrolase | Decanoyl-ACP (n-C10:0ACP) + H2O → Acyl carrier protein + Decanoate (n-C10:0) + H+ | cytosol | 3.1.2.14 | PP_0922 | -
trans 2 decenoyl ACP isomerase | Trans-Dec-2-enoyl-[acyl-carrier protein] ⇌ Cis-dec-3-enoyl-[acyl-carrier protein] (n-C10:1) | cytosol | - | PP_4174 | -
3 oxoacyl acyl carrier protein synthase n C121 | Cis-dec-3-enoyl-[acyl-carrier protein] (n-C10:1) + H+ + Malonyl-[acyl-carrier protein] → 3-oxo-cis-dodec-5-enoyl-[acyl-carrier protein] + Acyl carrier protein + CO2 | cytosol | 2.3.1.41 | PP_4175 | -
3 oxoacyl acyl carrier protein reductase n C121 | 3-oxo-cis-dodec-5-enoyl-[acyl-carrier protein] + H+ + NADPH → (R)-3-hydroxy-cis-dodec-5-enoyl-[acyl-carrier protein] + NADP+ | cytosol | 1.1.1.100 | PP_1914 | -
3 hydroxyacyl acyl carrier protein dehydratase n C121 | (R)-3-hydroxy-cis-dodec-5-enoyl-[acyl-carrier protein] → H2O + Trans-3-cis-5-dodecenoyl-[acyl-carrier protein] | cytosol | 4.2.1.61 | PP_4174 or PP_1602 | -
enoyl acyl carrier protein reductase NADPH n C121 | H+ + NADPH + Trans-3-cis-5-dodecenoyl-[acyl-carrier protein] → Cis-dodec-5-enoyl-[acyl-carrier protein] (n-C12:1) + NADP+ | cytosol | 1.3.1.10 | - | -
3 oxoacyl acyl carrier protein synthase n C141 | Cis-dodec-5-enoyl-[acyl-carrier protein] (n-C12:1) + H+ + Malonyl-[acyl-carrier protein] → 3-oxo-cis-myristol-7-eoyl-[acyl-carrier protein] + Acyl carrier protein + CO2 | cytosol | 2.3.1.41 | PP_4175 | -
3 oxoacyl acyl carrier protein reductase n C141 | 3-oxo-cis-myristol-7-eoyl-[acyl-carrier protein] + H+ + NADPH → (R)-3-hydroxy-cis-myristol-7-eoyl-[acyl-carrier protein] + NADP+ | cytosol | 1.1.1.100 | PP_1914 | -
3 hydroxyacyl acyl carrier protein dehydratase n C141 | (R)-3-hydroxy-cis-myristol-7-eoyl-[acyl-carrier protein] → H2O + Trans-3-cis-7-myristoleoyl-[acyl-carrier protein] | cytosol | 4.2.1.61 | PP_4174 or PP_1602 | -
enoyl acyl carrier protein reductase NADPH n C141 | H+ + NADPH + Trans-3-cis-7-myristoleoyl-[acyl-carrier protein] → NADP+ + Cis-tetradec-7-enoyl-[acyl-carrier protein] (n-C14:1) | cytosol | 1.3.1.10 | - | -
3 oxoacyl acyl carrier protein synthase n C161 | H+ + Malonyl-[acyl-carrier protein] + Cis-tetradec-7-enoyl-[acyl-carrier protein] (n-C14:1) → 3-oxo-cis-palm-9-eoyl-[acyl-carrier protein] + Acyl carrier protein + CO2 | cytosol | 2.3.1.41 | PP_4175 | -
3 oxoacyl acyl carrier protein reductase n C161 | 3-oxo-cis-palm-9-eoyl-[acyl-carrier protein] + H+ + NADPH → (R)-3-hydroxy-cis-palm-9-eoyl-[acyl-carrier protein] + NADP+ | cytosol | 1.1.1.100 | PP_1914 | -
3 hydroxyacyl acyl carrier protein dehydratase n C161 | (R)-3-hydroxy-cis-palm-9-eoyl-[acyl-carrier protein] → H2O + Trans-3-cis-9-palmitoleoyl-[acyl-carrier protein] | cytosol | 4.2.1.61 | PP_4174 or PP_1602 | -
enoyl acyl carrier protein reductase NADPH n C161 | H+ + NADPH + Trans-3-cis-9-palmitoleoyl-[acyl-carrier protein] → Cis-hexadec-9-enoyl-[acyl-carrier protein] (n-C16:1) + NADP+ | cytosol | 1.3.1.10 | - | -
3 oxoacyl acyl carrier protein synthase n C181 | H+ + Cis-hexadec-9-enoyl-[acyl-carrier protein] (n-C16:1) + Malonyl-[acyl-carrier protein] → 3-oxo-cis-vacc-11-enoyl-[acyl-carrier protein] + Acyl carrier protein + CO2 | cytosol | 2.3.1.41 | PP_4175 | -
3 oxoacyl acyl carrier protein reductase n C181 | 3-oxo-cis-vacc-11-enoyl-[acyl-carrier protein] + H+ + NADPH → (R)-3-hydroxy-cis-vacc-11-enoyl-[acyl-carrier protein] + NADP+ | cytosol | 1.1.1.100 | PP_1914 | -
3 hydroxyacyl acyl carrier protein dehydratase n C181 | (R)-3-hydroxy-cis-vacc-11-enoyl-[acyl-carrier protein] → H2O + Trans-3-cis-11-vacceoyl-[acyl-carrier protein] | cytosol | 4.2.1.61 | PP_1602 or PP_4174 | -
enoyl acyl carrier protein reductase NADPH n C181 | H+ + NADPH + Trans-3-cis-11-vacceoyl-[acyl-carrier protein] → NADP+ + Cis-octadec-11-enoyl-[acyl-carrier protein] (n-C18:1) | cytosol | 1.3.1.10 | - | -
Enoyl-[acyl-carrier-protein] reductase (NADH) (n-C18:1) | H+ + NADH + Trans-3-cis-11-vacceoyl-[acyl-carrier protein] → NAD+ + Cis-octadec-11-enoyl-[acyl-carrier protein] (n-C18:1) | cytosol | 1.3.1.9 | 31800_02152 | -
fatty acyl ACP hydrolase | H2O + Cis-hexadec-9-enoyl-[acyl-carrier protein] (n-C16:1) → Acyl carrier protein + H+ + Hexadecenoate (n-C16:1) | cytosol | 3.1.2.14 | PP_0922 | -
fatty acyl ACP hydrolase | H2O + Cis-tetradec-7-enoyl-[acyl-carrier protein] (n-C14:1) → Acyl carrier protein + H+ + Tetradecenoate (n-C14:1) | cytosol | 3.1.2.14 | PP_0922 | -
Enoyl-[acyl-carrier-protein] reductase (NADH) (n-C12:1) | H+ + NADH + Trans-3-cis-5-dodecenoyl-[acyl-carrier protein] → Cis-dodec-5-enoyl-[acyl-carrier protein] (n-C12:1) + NAD+ | cytosol | 1.3.1.9 | PP_4635 | -
fatty acyl ACP hydrolase | H2O + Octanoyl-ACP (n-C8:0ACP) → Acyl carrier protein + H+ + Octanoate (n-C8:0) | cytosol | 3.1.2.14 | PP_0922 | -
Enoyl-[acyl-carrier-protein] reductase (NADH) (n-C8:0) | H+ + NADH + Trans-Oct-2-enoyl-[acyl-carrier protein] → NAD+ + Octanoyl-ACP (n-C8:0ACP) | cytosol | 2.3.1.- | 31800_00669 | -
D alanine D alanine ligase reversible | 2 D-Alanine + ATP ⇌ ADP + D-Alanyl-D-alanine + H+ + Phosphate | cytosol | 6.3.2.4 | 12633_04524 | -
UDP N acetylmuramoyl L alanyl D glutamyl meso 2 6 diaminopimeloyl D alanyl D alanine synthetase | D-Alanyl-D-alanine + ATP + UDP-N-acetylmuramoyl-L-alanyl-D-gamma-glutamyl-meso-2,6-diaminopimelate → ADP + H+ + Phosphate + UDP-N-acetylmuramoyl-L-alanyl-D-glutamyl-meso-2,6-diaminopimeloyl-D-alanyl-D-alanine | cytosol | 6.3.2.15 | PP_1333 | -
phospho N acetylmuramoyl pentapeptide transferase meso 2 6 diaminopimelate | Undecaprenyl phosphate + UDP-N-acetylmuramoyl-L-alanyl-D-glutamyl-meso-2,6-diaminopimeloyl-D-alanyl-D-alanine → Undecaprenyl-diphospho-N-acetylmuramoyl-L-alanyl-D-glutamyl-meso-2,6-diaminopimeloyl-D-alanyl-D-alanine + UMP | cytosol | 2.7.8.13 | PP_1334 | -
UDP N acetylglucosamine N acetylmuramyl pentapeptide pyrophosphoryl undecaprenol N acetylglucosamine transferase | UDP-N-acetyl-D-glucosamine + Undecaprenyl-diphospho-N-acetylmuramoyl-L-alanyl-D-glutamyl-meso-2,6-diaminopimeloyl-D-alanyl-D-alanine → H+ + Undecaprenyl-diphospho-N-acetylmuramoyl-(N-acetylglucosamine)-L-ala-D-glu-meso-2,6-diaminopimeloyl-D-ala-D-ala + UDP | cytosol | 2.4.1.227 | PP_1337 | -
Ethanolamine ammonia lyase | Ethanolamine → Acetaldehyde + Ammonium | cytosol | 4.3.1.7 | 12633_00624 or 12633_00623 | -
fatty acid CoA ligase decanoate transport via vectoral Co A coupling | ATP [cytosol] + CoA [cytosol] + Decanoate (n-C10:0) [compartment p] + H+ [compartment p] → AMP [cytosol] + Decanoyl-CoA (n-C10:0CoA) [cytosol] + H+ [cytosol] + Diphosphate [cytosol] | several | 6.2.1.3 | PP_4549 or PP_4550 or PP_2213 | -
fatty acid CoA thioesterase decanoate | Decanoyl-CoA (n-C10:0CoA) + H2O → CoA + Decanoate (n-C10:0) + H+ | cytosol | 3.1.2.2 | PP_4762 | -
fatty acid CoA ligase dodecanoate transport via vectoral Co A coupling | ATP [cytosol] + CoA [cytosol] + Dodecanoate (n-C12:0) [compartment p] + H+ [compartment p] → AMP [cytosol] + Dodecanoyl-CoA (n-C12:0CoA) [cytosol] + H+ [cytosol] + Diphosphate [cytosol] | several | 6.2.1.3 | PP_4549 or PP_4550 or PP_2213 | -
fatty acid CoA thioesterase dodecanoate | Dodecanoyl-CoA (n-C12:0CoA) + H2O → CoA + Dodecanoate (n-C12:0) + H+ | cytosol | 3.1.2.2 | PP_4762 | -
fatty acid CoA ligase tetradecanoate transport via vectoral Co A coupling | ATP [cytosol] + CoA [cytosol] + H+ [compartment p] + Tetradecanoate (n-C14:0) [compartment p] → AMP [cytosol] + H+ [cytosol] + Diphosphate [cytosol] + Tetradecanoyl-CoA (n-C14:0CoA) [cytosol] | several | 6.2.1.3 | PP_4549 or PP_4550 or PP_2213 | -
fatty acid CoA thioesterase tetradecanoate | H2O + Tetradecanoyl-CoA (n-C14:0CoA) → CoA + H+ + Tetradecanoate (n-C14:0) | cytosol | 3.1.2.2 | PP_4762 | -
fatty acid CoA ligase tetradecenoate transport via vectoral Co A coupling | ATP [cytosol] + CoA [cytosol] + H+ [compartment p] + Tetradecenoate (n-C14:1) [compartment p] → AMP [cytosol] + H+ [cytosol] + Diphosphate [cytosol] + Tetradecenoyl-CoA (n-C14:1CoA) [cytosol] | several | 6.2.1.3 | PP_4549 or PP_4550 or PP_2213 | -
fatty acid CoA thioesterase tetradecenoate | H2O + Tetradecenoyl-CoA (n-C14:1CoA) → CoA + H+ + Tetradecenoate (n-C14:1) | cytosol | - | PP_4762 | -
fatty acid CoA ligase hexadecanoate transport via vectoral Co A coupling | ATP [cytosol] + CoA [cytosol] + H+ [compartment p] + Hexadecanoate (n-C16:0) [compartment p] → AMP [cytosol] + H+ [cytosol] + Palmitoyl-CoA (n-C16:0CoA) [cytosol] + Diphosphate [cytosol] | several | 6.2.1.3 | PP_4549 or PP_4550 or PP_2213 | -
fatty acid CoA thioesterase hexadecanoate | H2O + Palmitoyl-CoA (n-C16:0CoA) → CoA + H+ + Hexadecanoate (n-C16:0) | cytosol | 3.1.2.2, 3.1.2.22 | PP_0418 or PP_4762 | -
fatty acid CoA ligase hexadecenoate transport via vectoral Co A coupling | ATP [cytosol] + CoA [cytosol] + H+ [compartment p] + Hexadecenoate (n-C16:1) [compartment p] → AMP [cytosol] + H+ [cytosol] + Hexadecenoyl-CoA (n-C16:1CoA) [cytosol] + Diphosphate [cytosol] | several | 6.2.1.3 | PP_4549 or PP_4550 or PP_2213 | -
fatty acid CoA thioesterase hexadecenoate | H2O + Hexadecenoyl-CoA (n-C16:1CoA) → CoA + H+ + Hexadecenoate (n-C16:1) | cytosol | - | PP_4762 | -
fatty acid CoA ligase octadecanoate transport via vectoral Co A coupling | ATP [cytosol] + CoA [cytosol] + H+ [compartment p] + Octadecanoate (n-C18:0) [compartment p] → AMP [cytosol] + H+ [cytosol] + Diphosphate [cytosol] + Stearoyl-CoA (n-C18:0CoA) [cytosol] | several | 6.2.1.3 | PP_4549 or PP_4550 or PP_2213 | -
fatty acid CoA thioesterase octadecanoate | H2O + Stearoyl-CoA (n-C18:0CoA) → CoA + H+ + Octadecanoate (n-C18:0) | cytosol | 3.1.2.2 | PP_4762 | -
fatty acid CoA ligase octadecenoate transport via vectoral Co A coupling | ATP [cytosol] + CoA [cytosol] + H+ [compartment p] + Octadecenoate (n-C18:1) [compartment p] → AMP [cytosol] + H+ [cytosol] + Octadecenoyl-CoA (n-C18:1CoA) [cytosol] + Diphosphate [cytosol] | several | 6.2.1.3 | PP_4549 or PP_4550 or PP_2213 | -
fatty acid CoA thioesterase octadecenoate | H2O + Octadecenoyl-CoA (n-C18:1CoA) → CoA + H+ + Octadecenoate (n-C18:1) | cytosol | - | PP_4762 | -
fatty acid CoA ligase hexanoate transport via vectoral Co A coupling | ATP [cytosol] + CoA [cytosol] + H+ [compartment p] + Hexanoate (n-C6:0) [compartment p] → AMP [cytosol] + H+ [cytosol] + Hexanoyl-CoA (n-C6:0CoA) [cytosol] + Diphosphate [cytosol] | several | 6.2.1.3 | PP_4549 or PP_4550 or PP_2213 | -
fatty acid CoA thioesterase hexanoate | H2O + Hexanoyl-CoA (n-C6:0CoA) → CoA + H+ + Hexanoate (n-C6:0) | cytosol | - | PP_4762 | -
fatty acid CoA ligase octanoate transport via vectoral Co A coupling | ATP [cytosol] + CoA [cytosol] + H+ [compartment p] + Octanoate (n-C8:0) [compartment p] → AMP [cytosol] + H+ [cytosol] + Octanoyl-CoA (n-C8:0CoA) [cytosol] + Diphosphate [cytosol] | several | 6.2.1.3 | PP_4549 or PP_4550 or PP_2213 | -
fatty acid CoA thioesterase octanoate | H2O + Octanoyl-CoA (n-C8:0CoA) → CoA + H+ + Octanoate (n-C8:0) | cytosol | - | PP_4762 | -
glucosamine 1 phosphate N acetyltransferase | Acetyl-CoA + D-Glucosamine 1-phosphate → N-Acetyl-D-glucosamine 1-phosphate + CoA + H+ | cytosol | 2.3.1.157 | PP_5411 | -
UDP N acetylglucosamine diphosphorylase | N-Acetyl-D-glucosamine 1-phosphate + H+ + UTP → Diphosphate + UDP-N-acetyl-D-glucosamine | cytosol | 2.7.7.23 | PP_5411 | -
UDP N acetylglucosamineundecaprenylphosphate N acetylglucosamine 1 phosphate transferase | UDP-N-acetyl-D-glucosamine + Undecaprenyl phosphate → UMP + Undecaprenyl diphospho N-acetyl-glucosamine | cytosol | - | PP_1804 or 12633_01359 | -
UDP N acetylglucosamine 1 carboxyvinyltransferase | Phosphoenolpyruvate + UDP-N-acetyl-D-glucosamine → Phosphate + UDP-N-acetyl-3-O-(1-carboxyvinyl)-D-glucosamine | cytosol | 2.5.1.7 | PP_0964 or 12633_00994 | -
UDP N acetylenolpyruvoylglucosamine reductase | H+ + NADPH + UDP-N-acetyl-3-O-(1-carboxyvinyl)-D-glucosamine → NADP+ + UDP-N-acetylmuramate | cytosol | 1.1.1.158 | murB [PP_1904] or PP_3745 | -
UDP N acetylmuramoyl L alanine synthetase | L-Alanine + ATP + UDP-N-acetylmuramate → ADP + H+ + Phosphate + UDP-N-acetylmuramoyl-L-alanine | cytosol | 6.3.2.8 | PP_1338 or PP_0547 | -
UDP N acetylmuramoyl L alanyl D glutamate synthetase | ATP + D-Glutamate + UDP-N-acetylmuramoyl-L-alanine → ADP + H+ + Phosphate + UDP-N-acetylmuramoyl-L-alanyl-D-glutamate | cytosol | 6.3.2.9 | PP_1335 or 12633_04528 | -
UDP N acetylmuramoyl L alanyl D glutamyl meso 2 6 diaminopimelate synthetase | Meso-2,6-Diaminoheptanedioate + ATP + UDP-N-acetylmuramoyl-L-alanyl-D-glutamate → ADP + H+ + Phosphate + UDP-N-acetylmuramoyl-L-alanyl-D-gamma-glutamyl-meso-2,6-diaminopimelate | cytosol | 6.3.2.13 | PP_1332 or 12633_04531 | -
glucose 1 phosphate thymidylyltransferase | DTTP + D-Glucose 1-phosphate + H+ → DTDPglucose + Diphosphate | cytosol | 2.7.7.24 | 12633_01363 | -
dTDPglucose 4 6 dehydratase | DTDPglucose → DTDP-4-dehydro-6-deoxy-D-glucose + H2O | cytosol | 4.2.1.46 | 12633_01361 | -
dTDP 4 dehydrorhamnose 3 5 epimerase | DTDP-4-dehydro-6-deoxy-D-glucose → DTDP-4-dehydro-6-deoxy-L-mannose | cytosol | 5.1.3.13 | 12633_00288 | -
dTDP 4 dehydrorhamnose reductase | DTDP-4-dehydro-6-deoxy-L-mannose + H+ + NADPH → DTDP-L-rhamnose + NADP+ | cytosol | 1.1.1.133 | 12633_01362 or 12633_00545 | -
UTP glucose 1 phosphate uridylyltransferase irreversible | D-Glucose 1-phosphate + H+ + UTP → Diphosphate + UDPglucose | cytosol | 2.7.7.9 | PP_3821 | -
Undecaprenyl-phosphate glucose phosphotransferase | Undecaprenyl phosphate + UDPglucose → Undecaprenol-diphosphate-glucose + UMP | cytosol | - | 12633_02840 | -
glutamine fructose 6 phosphate transaminase | D-Fructose 6-phosphate + L-Glutamine → D-Glucosamine 6-phosphate + L-Glutamate | cytosol | 2.6.1.16 | PP_5409 or 12633_05484 | -
phosphoglucosamine mutase | D-Glucosamine 1-phosphate ⇌ D-Glucosamine 6-phosphate | cytosol | 5.4.2.10 | 12633_04751 | -
glutamate racemase | D-Glutamate ⇌ L-Glutamate | cytosol | 5.1.1.3 | 12633_00797 | -
mannose 1 phosphate guanylyltransferase GDP | GDP + H+ + D-Mannose 1-phosphate → GDP-D-mannose + Phosphate | cytosol | 2.7.7.22 | PP_1277 | -
myo inositol 1 phosphatase | H2O + 1D-myo-Inositol 1-phosphate → Myo-Inositol + Phosphate | cytosol | 3.1.3.25 | PP_0838 | -
undecaprenyl diphosphatase | H2O + Undecaprenyl diphosphate → H+ + Phosphate + Undecaprenyl phosphate | cytosol | 3.6.1.27 | PP_2862 or 12633_01778 or 12633_02401 | -
undecaprenol phosphate galactosephosphotransferase | Undecaprenyl phosphate + UDPgalactose → Undecaprenyl diphosphate galactose + UMP | cytosol | - | PP_1804 | -
undecaprenyl diphosphatase periplasm | H2O + Undecaprenyl diphosphate → H+ + Phosphate + Undecaprenyl phosphate | compartment p | 3.6.1.27 | PP_2862 | -

Genes: PP_1602, PP_4174, PP_1914, PP_1916, PP_4175, PP_1804, 12633_01359, 12633_04524, 12633_00624, 12633_00623, PP_0922, PP_4762, PP_0418, PP_4549, PP_4550, PP_2213, PP_5411, 12633_01363, PP_3821, PP_5409, 12633_05484, 12633_00797, PP_1277, PP_0838, PP_1334, 12633_04751, 12633_00288, 12633_01362, 12633_00545, 12633_01361, PP_1332, 12633_04531, PP_0964, 12633_00994, PP_1337, PP_1335, 12633_04528, PP_1338, PP_0547, murB, PP_3745, PP_2862, 12633_01778, 12633_02401, PP_1333, PP_4635, 31800_02152, 31800_00669, 12633_02840

Subsystem: Cell Envelope Biosynthesis